Pyrimidine metabolism in Listeria monocytogenes serotype 4b str. 10-0809
Subsystem of 1196162.3 (emmamglass/PATHGENN), a genome-scale metabolic model of Listeria monocytogenes serotype 4b str. 10-0809. It holds 64 reactions and 55 genes.
The model file names no subsystems; reactions are grouped by the subsystem or pathway that their identifiers have in BiGG, VMH, KEGG or MetaCyc, so a group may be only a fragment of its pathway.
Identifiers like lmf:LMOf2365_1863 are KEGG genes, often of other species, which seem to stand in for this genome's matching genes.

1. CARBPSYN-RXN (rxn38060_c), EC 6.3.5.5
   L-Glutamine + H2CO3 + H2O + 2 ATP => L-Glutamate + Carbamoylphosphate + 2 ADP + Phosphate + 2 H+  (cytosol)
   Genes: lmf:LMOf2365_1863 or lmf:LMOf2365_1864 or haxi:HAALTHF_04080n

2. ASPCARBTRANS-RXN (rxn35448_c), EC 2.1.3.2
   L-Aspartate + Carbamoylphosphate => Phosphate + H+ + N-Carbamoyl-L-aspartate  (cytosol)
   Genes: lmf:LMOf2365_1866 or smag:AN936_04810

3. Dihydroorotase (rxn35449_c), EC 3.5.2.3
   N-Carbamoyl-L-aspartate + H+ <=> H2O + S-Dihydroorotate  (cytosol)
   Genes: lmf:LMOf2365_1865

4. (S)-Dihydroorotate:Nad+ Oxidoreductase (rxn01361_c), EC 1.3.1.14, 1.3.3.2
   S-Dihydroorotate + NAD <=> Orotate + NADH + H+  (cytosol)
   Genes: tsu:Tresu_2513 or trl:A3L10_06880 or lmf:LMOf2365_1861

5. OPRT (rxn38243_c), EC 2.4.2.10
   Orotidylic acid + PPi + H+ <=> PRPP + Orotate  (cytosol)
   Genes: lmf:LMOf2365_1859

6. UMP diphosphorylase (rxn29942_c), EC 2.4.2.9
   Uracil + PRPP => UMP + PPi + H+  (cytosol)
   Genes: lmf:LMOf2365_1868 or lmo:lmo2538

7. Rxnqt-4150 (rxn31059_c), EC 3.1.3.5
   H2O + UMP => Phosphate + Uridine  (cytosol)
   Genes: bck:BCO26_2186 or pdh:B9T62_01610 or lmf:LMOf2365_0148

8. Uridine:Phosphate Alpha-D-Ribosyltransferase (rxn01366_c), EC 2.4.2.2, 2.4.2.3
   Uridine + Phosphate <=> Ribose 1-phosphate + Uracil  (cytosol)
   Genes: lmf:LMOf2365_2016

9. deoxyuridine:orthophosphate 2-deoxy-D-ribosyltransferase (rxn01799_c), EC 2.4.2.1, 2.4.2.23, 2.4.2.3
   Deoxyuridine + Phosphate <=> Uracil + deoxyribose-1-phosphate  (cytosol)
   Genes: lmf:LMOf2365_2016 or lmo:lmo1856 or lmf:LMOf2365_1983

10. 5-ribosyluracil 5-phosphate synthetase (rxn30752_c), EC 3.2.-.-, 4.2.1.70
   Uracil + ribose-5-phosphate <=> Pseudouridine 5'-phosphate + H2O  (cytosol)
   Genes: lmt:LMRG_01503

11. ATP:pseudouridine 5'-phosphotransferase (rxn02375_c), EC 2.7.1.83
   Pseudouridine + ATP <=> ADP + H+ + Pseudouridine 5'-phosphate  (cytosol)
   Genes: lmf:LMOf2365_2311

12. Thymidine:Phosphate Deoxy-Alpha-D-Ribosyltransferase (rxn01146_c), EC 2.4.2.2, 2.4.2.4
   Thymidine + Phosphate <=> deoxyribose-1-phosphate + Thymine  (cytosol)
   Genes: lmf:LMOf2365_2016

13. 5-Methylcytosine aminohydrolase (rxn01025_c), EC 3.5.4.1
   5-Methylcytosine + H2O + H+ <=> Thymine + NH3  (cytosol)
   Genes: sfa:Sfla_2548

14. Cytidine:orthophosphate alpha-D-ribosyltransferase (rxn01648_c), EC 2.4.2.2
   Cytosine + Ribose 1-phosphate => Cytidine + Phosphate  (cytosol)
   Genes: lmf:LMOf2365_2016

15. Cytidine Deaminase (rxn33463_c), EC 3.5.4.5
   H2O + H+ + Cytidine <=> NH3 + Uridine  (cytosol)
   Genes: lmo:lmo1463 or sagp:V193_04415

16. ITP:uridine 5'-phosphotransferase (rxn00715_c), EC 2.7.1.48
   ITP + Uridine <=> H+ + IDP + UMP  (cytosol)
   Genes: lmf:LMOf2365_1516

17. ITP:cytidine 5'-phosphotransferase (rxn00707_c), EC 2.7.1.48
   ITP + Cytidine <=> CMP + H+ + IDP  (cytosol)
   Genes: lmf:LMOf2365_1516

18. Ump Kinase (rxn32095_c), EC 2.7.4.14, 2.7.4.22, 2.7.4.4
   ATP + H+ + UMP <=> ADP + UDP  (cytosol)
   Genes: lmf:LMOf2365_1968 or lmo:lmo1313

19. dUTP:uridine 5'-phosphotransferase (rxn01679_c), EC 2.7.1.48
   Uridine + dUTP <=> H+ + UMP + dUDP  (cytosol)
   Genes: lmf:LMOf2365_1516

20. dGTP:uridine 5'-phosphotransferase (rxn01370_c), EC 2.7.1.48
   dGTP + Uridine <=> H+ + UMP + dGDP  (cytosol)
   Genes: lmf:LMOf2365_1516

21. GTP:uridine 5'-phosphotransferase (rxn38833_c), EC 2.7.1.48
   GTP + Uridine <=> GDP + H+ + UMP  (cytosol)
   Genes: lmf:LMOf2365_1516

22. UTP:uridine 5'-phosphotransferase (rxn00712_c), EC 2.7.1.48
   UTP + Uridine <=> UDP + H+ + UMP  (cytosol)
   Genes: lmf:LMOf2365_1516

23. dCTP:uridine 5'-phosphotransferase (rxn01674_c), EC 2.7.1.48
   Uridine + dCTP <=> H+ + UMP + dCDP  (cytosol)
   Genes: lmf:LMOf2365_1516

24. dTTP:uridine 5'-phosphotransferase (rxn01516_c), EC 2.7.1.48
   Uridine + TTP <=> H+ + UMP + dTDP  (cytosol)
   Genes: lmf:LMOf2365_1516

25. ATP:uridine 5'-phosphotransferase (rxn38831_c), EC 2.7.1.48
   ATP + Uridine <=> ADP + H+ + UMP  (cytosol)
   Genes: lmf:LMOf2365_1516

26. dATP:uridine 5'-phosphotransferase (rxn01129_c), EC 2.7.1.48
   dATP + Uridine <=> H+ + UMP + dADP  (cytosol)
   Genes: lmf:LMOf2365_1516

27. dATP:cytidine 5'-phosphotransferase (rxn01128_c), EC 2.7.1.48
   dATP + Cytidine <=> CMP + H+ + dADP  (cytosol)
   Genes: lmf:LMOf2365_1516

28. Thymidylate Kinase (rxn33672_c), EC 2.7.4.12, 2.7.4.13, 2.7.4.9
   ATP + H+ + dTMP <=> dTDP + ADP  (cytosol)
   Genes: lmt:LMRG_02240

29. dTTP:cytidine 5'-phosphotransferase (rxn01515_c), EC 2.7.1.48
   TTP + Cytidine <=> CMP + H+ + dTDP  (cytosol)
   Genes: lmf:LMOf2365_1516

30. Dtdp Phosphotransferase (rxn32898_c), EC 2.7.4.6
   ATP + dTDP <=> ADP + TTP  (cytosol)
   Genes: lmf:LMOf2365_1958

31. 2'-Deoxycytidine diphosphate:oxidized-thioredoxin 2'-oxidoreductase (rxn30430_c), EC 1.17.4.1
   CDP + trdrd <=> dCDP + H2O + trdox  (cytosol)
   Genes: lmo:lmo2155 or lmf:LMOf2365_2186 or naa:Nps_03390

32. dCDP nucleotidohydrolase (rxn01221_c), EC 3.6.1.12, 3.6.1.6
   H2O + dCDP => dCMP + Phosphate + 2 H+  (cytosol)
   Genes: tgr:Tgr7_0591

33. 5'-Nucleotidase (Dcmp) (rxn29952_c), EC 3.1.3.-, 3.1.3.5
   H2O + dCMP => Deoxycytidine + Phosphate  (cytosol)
   Genes: bck:BCO26_2186 or pdh:B9T62_01610 or pam:PANA_2639 or lmf:LMOf2365_0148

34. Deoxycytidine aminohydrolase (rxn01800_c), EC 3.5.4.14, 3.5.4.5
   H2O + H+ + Deoxycytidine <=> NH3 + Deoxyuridine  (cytosol)
   Genes: lmo:lmo1463 or sagp:V193_04415

35. ATP:deoxyuridine 5'-phosphotransferase (rxn01518_c), EC 2.7.1.21
   ATP + Deoxyuridine <=> ADP + H+ + dUMP  (cytosol)
   Genes: lmf:LMOf2365_2517

36. 5,10-Methylenetetrahydrofolate:dUMP C-methyltransferase (rxn32556_c), EC 2.1.1.45
   dUMP + 5-10-Methylenetetrahydrofolate => dTMP + Dihydrofolate  (cytosol)
   Genes: lmf:LMOf2365_1904

37. 5'-nucleotidase (dTMP) (rxn29955_c), EC 3.1.3.35, 3.1.3.5
   H2O + dTMP => Phosphate + Thymidine  (cytosol)
   Genes: bck:BCO26_2186 or pdh:B9T62_01610 or pam:PANA_2639 or lmf:LMOf2365_0148

38. ATP:thymidine 5'-phosphotransferase (rxn01143_c), EC 2.7.1.21
   Thymidine + ATP <=> dTMP + ADP + H+  (cytosol)
   Genes: lmf:LMOf2365_2517

39. ATP:dUMP phosphotransferase (rxn30447_c), EC 2.7.4.4, 2.7.4.9
   ATP + H+ + dUMP <=> ADP + dUDP  (cytosol)
   Genes: lmt:LMRG_02240

40. 2'-Deoxyuridine 5'-diphosphate:oxidized-thioredoxin (rxn30431_c), EC 1.17.4.1
   UDP + trdrd <=> dUDP + H2O + trdox  (cytosol)
   Genes: lmo:lmo2155 or lmf:LMOf2365_2186 or naa:Nps_03390

41. dUTP:cytidine 5'-phosphotransferase (rxn01706_c), EC 2.7.1.48
   dUTP + Cytidine <=> CMP + H+ + dUDP  (cytosol)
   Genes: lmf:LMOf2365_1516

42. Dudp Phosphotransferase (rxn33340_c), EC 2.7.4.6
   ATP + dUDP <=> ADP + dUTP  (cytosol)
   Genes: lmf:LMOf2365_1958

43. Dutp Pyrophosphatase (rxn32257_c), EC 3.6.1.19, 3.6.1.23
   dUTP + H2O => PPi + 2 H+ + dUMP  (cytosol)
   Genes: ntr:B0W44_04475 or lmf:LMOf2365_1248 or gct:GC56T3_0826 or lmoz:LM1816_17575

44. 5'-Nucleotidase (Dump) (rxn29956_c), EC 3.1.3.5
   H2O + dUMP => Phosphate + Deoxyuridine  (cytosol)
   Genes: bck:BCO26_2186 or pdh:B9T62_01610 or pam:PANA_2639 or lmf:LMOf2365_0148

45. Dcmp Aminohydrolase (rxn31917_c), EC 3.5.4.12
   H2O + H+ + dCMP <=> NH3 + dUMP  (cytosol)
   Genes: lmf:LMOf2365_1502

46. Thioredoxin Reductase (Nadph) (rxn32758_c), EC 1.6.4.5, 1.8.1.9
   NADPH + H+ + trdox <=> NADP + trdrd  (cytosol)
   Genes: elm:ELI_0642 or rop:ROP_71870 or cte:CT1512 or mgi:Mflv_0987 or hcv:FTV88_2844 or git:C6V83_10585 or lmo:lmo2478 or nom:AAT17_03620 or chg:AXF12_10775 or mvq:MYVA_2637

47. Cytidylate Kinase (rxn28376_c), EC 2.7.4.14, 2.7.4.25
   ATP + H+ + dCMP <=> ADP + dCDP  (cytosol)
   Genes: lmf:LMOf2365_1968

48. dCTP:cytidine 5'-phosphotransferase (rxn01705_c), EC 2.7.1.48
   dCTP + Cytidine <=> CMP + H+ + dCDP  (cytosol)
   Genes: lmf:LMOf2365_1516

49. Dcdp Phosphotransferase (rxn32308_c), EC 2.7.4.6
   ATP + dCDP <=> ADP + dCTP  (cytosol)
   Genes: lmf:LMOf2365_1958

50. dCTP nucleotidohydrolase (rxn01222_c), EC 3.6.1.12, 3.6.1.65, 3.6.1.9
   dCTP + H2O => PPi + 2 H+ + dCMP  (cytosol)
   Genes: tgr:Tgr7_0591

51. dGTP:cytidine 5'-phosphotransferase (rxn01510_c), EC 2.7.1.48
   dGTP + Cytidine <=> CMP + H+ + dGDP  (cytosol)
   Genes: lmf:LMOf2365_1516

52. UTP:cytidine 5'-phosphotransferase (rxn00368_c), EC 2.7.1.48
   UTP + Cytidine <=> UDP + CMP + H+  (cytosol)
   Genes: lmf:LMOf2365_1516

53. ATP:cytidine 5'-phosphotransferase (rxn00365_c), EC 2.7.1.-, 2.7.1.213, 2.7.1.48
   ATP + Cytidine <=> ADP + CMP + H+  (cytosol)
   Genes: lmf:LMOf2365_1516

54. GTP:cytidine 5'-phosphotransferase (rxn00369_c), EC 2.7.1.-, 2.7.1.48
   GTP + Cytidine <=> GDP + CMP + H+  (cytosol)
   Genes: lmf:LMOf2365_1516

55. Cytidine-5'-Monophosphate Phosphohydrolase (rxn32982_c), EC 3.1.3.5, 3.1.3.91
   CMP + H2O => Phosphate + Cytidine  (cytosol)
   Genes: bck:BCO26_2186 or pdh:B9T62_01610 or lmf:LMOf2365_0148

56. Cytosine aminohydrolase (rxn00717_c), EC 3.5.4.1
   H2O + H+ + Cytosine => NH3 + Uracil  (cytosol)
   Genes: sfa:Sfla_2548

57. 3-Hydroxypropionate:Nadp+ Oxidoreductase (rxn16149_c), EC 1.1.1.-, 1.1.1.298
   Hydracrylic acid + NADP <=> 3-Oxopropanoate + NADPH + H+  (cytosol)
   Genes: kpd:CW740_11320 or lok:Loa_02425

58. Cytidylate Kinase (rxn27766_c), EC 2.7.4.14, 2.7.4.25
   ATP + CMP + H+ <=> ADP + CDP  (cytosol)
   Genes: lmf:LMOf2365_1968

59. ATP:CDP phosphotransferase (rxn32981_c), EC 2.7.4.6
   ATP + CDP <=> ADP + CTP  (cytosol)
   Genes: lmf:LMOf2365_1958

60. ODCase (rxn38244_c), EC 4.1.1.23
   H+ + Orotidylic acid => CO2 + UMP  (cytosol)
   Genes: lmf:LMOf2365_1860

61. ATP:UDP phosphotransferase (rxn33550_c), EC 2.7.4.6
   ATP + UDP <=> ADP + UTP  (cytosol)
   Genes: lmf:LMOf2365_1958

62. CTP synthase (rxn33242_c), EC 6.3.4.2
   H2O + ATP + L-Glutamine + UTP => ADP + Phosphate + L-Glutamate + CTP + 2 H+  (cytosol)
   Genes: lmf:LMOf2365_2531 or hhm:BN341_18130

63. Utp:Ammonia Ligase (Adp-Forming) (rxn32058_c), EC 6.3.4.2
   ATP + NH3 + UTP => ADP + Phosphate + CTP + 2 H+  (cytosol)
   Genes: lmf:LMOf2365_2531 or hhm:BN341_18130

64. Atp:2'-Deoxy-5-Hydroxymethylcytidine-5'-Diphosphate Phosphotransferase (rxn00107_c), EC 2.7.4.6
   2'-Deoxy-5-hydroxymethylcytidine-5'-diphosphate + ATP <=> 2'-Deoxy-5-hydroxymethylcytidine-5'-triphosphate + ADP  (cytosol)
   Genes: lmf:LMOf2365_1958

Genes: lmf:LMOf2365_1868, lmo:lmo2538, lmf:LMOf2365_1863, lmf:LMOf2365_1864, haxi:HAALTHF_04080n, tsu:Tresu_2513, trl:A3L10_06880, lmf:LMOf2365_1861, elm:ELI_0642, rop:ROP_71870, cte:CT1512, mgi:Mflv_0987, hcv:FTV88_2844, git:C6V83_10585, lmo:lmo2478, nom:AAT17_03620, chg:AXF12_10775, mvq:MYVA_2637, lmo:lmo2155, lmf:LMOf2365_2186, naa:Nps_03390, lmf:LMOf2365_2016, lmo:lmo1856, lmf:LMOf2365_1983, tgr:Tgr7_0591, lmf:LMOf2365_1865, lmt:LMRG_01503, lmf:LMOf2365_1904, ntr:B0W44_04475, lmf:LMOf2365_1248, gct:GC56T3_0826, lmoz:LM1816_17575, lmt:LMRG_02240, bck:BCO26_2186, pdh:B9T62_01610, pam:PANA_2639, lmf:LMOf2365_0148, sfa:Sfla_2548, lmf:LMOf2365_2517, lmf:LMOf2365_1866, smag:AN936_04810, lmo:lmo1463, sagp:V193_04415, lmf:LMOf2365_2311, kpd:CW740_11320, lok:Loa_02425, lmf:LMOf2365_2531, hhm:BN341_18130, lmf:LMOf2365_1968, lmo:lmo1313, lmf:LMOf2365_1516, lmf:LMOf2365_1859, lmf:LMOf2365_1860, lmf:LMOf2365_1958, lmf:LMOf2365_1502